A KEGG organism pathway
Organism: Dehalobacter sp. DCA (Prokaryotes > Bacteria > Clostridia > Dehalobacter)
Genes are placed on KEGG's reference pathway by orthology. The organism may not use every step.

Reaction sequence 1 (genes listed for only part of it):
1) Pyruvate + Thiamin diphosphate => 2-(alpha-Hydroxyethyl)thiamine diphosphate. Reaction R00014. No gene is listed for this step.
2) 2-(alpha-Hydroxyethyl)thiamine diphosphate + Enzyme N6-(lipoyl)lysine => [Dihydrolipoyllysine-residue acetyltransferase] S-acetyldihydrolipoyllysine + Thiamin diphosphate. Reaction R03270. No gene is listed for this step.
3) [Dihydrolipoyllysine-residue acetyltransferase] S-acetyldihydrolipoyllysine <=> Acetyl-CoA + Enzyme N6-(dihydrolipoyl)lysine. Reaction R02569. No gene is listed for this step.
* Alternative to steps 1-3: Pyruvate => Acetyl-CoA. Pyruvate + CoA + NAD+ <=> Acetyl-CoA + CO2 + NADH + H+ (R00209, EC 1.2.1.104). Catalysed by dihydrolipoyl dehydrogenase: DHBDCA_p152. Alternatively: 2 Reduced ferredoxin + Acetyl-CoA + CO2 + 2 H+ <=> 2 Oxidized ferredoxin + Pyruvate + CoA (R01196, EC 1.2.7.1, 1.2.7.11). Catalysed by 2-oxoglutarate/2-oxoacid ferredoxin oxidoreductase subunit alpha: DHBDCA_p923; 2-oxoglutarate/2-oxoacid ferredoxin oxidoreductase subunit beta: DHBDCA_p922; pyruvate-ferredoxin/flavodoxin oxidoreductase: DHBDCA_p2730, DHBDCA_p207. Alternatively: Pyruvate + CoA + Oxidized flavodoxin <=> Acetyl-CoA + CO2 + Reduced flavodoxin (R10866, EC 1.2.8.1). Catalysed by pyruvate-ferredoxin/flavodoxin oxidoreductase: DHBDCA_p2730, DHBDCA_p207.
4) Enzyme N6-(dihydrolipoyl)lysine <=> Enzyme N6-(lipoyl)lysine. Enzyme N6-(dihydrolipoyl)lysine + NAD+ <=> Enzyme N6-(lipoyl)lysine + NADH + H+ (R07618, EC 1.8.1.4). Catalysed by dihydrolipoyl dehydrogenase: DHBDCA_p152.

Reaction sequence 2:
1) Acetyl-CoA <=> Acetyl phosphate. Acetyl-CoA + Orthophosphate <=> CoA + Acetyl phosphate (R00230, EC 2.3.1.8). Catalysed by putative phosphotransacetylase: pduL (DHBDCA_p1458).
2) Acetyl phosphate <=> Acetate. ATP + Acetate <=> ADP + Acetyl phosphate (R00315, EC 2.7.2.1). Catalysed by acetate kinase: ackA (DHBDCA_p2152).

Further reactions:
* Pyruvate <=> Phosphoenolpyruvate. ATP + Pyruvate + Orthophosphate <=> AMP + Phosphoenolpyruvate + Diphosphate (R00206, EC 2.7.9.1). Catalysed by pyruvate, orthophosphate dikinase: DHBDCA_p2532.
* Phosphoenolpyruvate => Pyruvate. ATP + Pyruvate <=> ADP + Phosphoenolpyruvate (R00200, EC 2.7.1.40). Catalysed by pyruvate kinase: DHBDCA_p595.
* Acetyl-CoA + Formate <=> Pyruvate. Acetyl-CoA + Formate <=> CoA + Pyruvate (R00212, EC 2.3.1.54). Catalysed by formate C-acetyltransferase: DHBDCA_p2273.
* Acetate <=> Acetyl adenylate. ATP + Acetate <=> Diphosphate + Acetyl adenylate (R00316, EC 6.2.1.1). Catalysed by acetyl-CoA synthetase: acsA (DHBDCA_p375), DHBDCA_p919, DHBDCA_p673.
* Acetyl adenylate <=> Acetyl-CoA. Acetyl adenylate + CoA <=> AMP + Acetyl-CoA (R00236, EC 6.2.1.1). Catalysed by acetyl-CoA synthetase: acsA, DHBDCA_p919, DHBDCA_p673.
* Acetyl-CoA => (R)-2-Hydroxybutane-1,2,4-tricarboxylate. Acetyl-CoA + H2O + 2-Oxoglutarate <=> (R)-2-Hydroxybutane-1,2,4-tricarboxylate + CoA (R00271, EC 2.3.3.14). Catalysed by homocitrate synthase NifV: DHBDCA_p1403.
* (S)-Malate <=> Pyruvate. (S)-Malate + NAD+ <=> Pyruvate + CO2 + NADH + H+ (R00214, EC 1.1.1.38). Catalysed by malate dehydrogenase (oxaloacetate-decarboxylating): DHBDCA_p335.
* Pyruvate => Oxaloacetate. ATP + Pyruvate + HCO3- <=> ADP + Orthophosphate + Oxaloacetate (R00344, EC 6.4.1.1). Catalysed by pyruvate carboxylase: DHBDCA_p2302.
* Acetyl-CoA => Malonyl-CoA. ATP + Acetyl-CoA + HCO3- <=> ADP + Orthophosphate + Malonyl-CoA (R00742, EC 6.4.1.2). Catalysed by acetyl-CoA carboxylase, biotin carboxylase subunit: accC (DHBDCA_p2707); acetyl-CoA carboxylase carboxyl transferase subunit alpha: accA (DHBDCA_p2705); acetyl-CoA carboxylase carboxyl transferase subunit beta: accD (DHBDCA_p2706); acetyl-CoA carboxylase biotin carboxyl carrier protein: accB (DHBDCA_p2709).
* Acetyl-CoA => alpha-Isopropylmalate. alpha-Isopropylmalate + CoA <=> Acetyl-CoA + 3-Methyl-2-oxobutanoic acid + H2O (R01213, EC 2.3.3.13). Catalysed by 2-isopropylmalate synthase: DHBDCA_p1996, leuA (DHBDCA_p903), DHBDCA_p1729, DHBDCA_p2608.
* Phosphoenolpyruvate => Pyruvate. Nucleoside triphosphate + Pyruvate <=> NDP + Phosphoenolpyruvate (R02320, EC 2.7.1.40). Catalysed by pyruvate kinase: DHBDCA_p595.
* (S)-Malate <=> Fumarate. (S)-Malate <=> Fumarate + H2O (R01082, EC 4.2.1.2). Catalysed by fumarate hydratase subunit alpha: Fumarate hydratase class I (DHBDCA_p2641); fumarate hydratase subunit beta: Fumarate hydratase class I (DHBDCA_p2640).
* Acetaldehyde <=> Acetate. Acetaldehyde + NAD+ + H2O <=> Acetate + NADH + H+ (R00710, EC 1.2.1.3). Catalysed by aldehyde dehydrogenase (NAD+): DHBDCA_p2394.
* Ethanol <=> Acetaldehyde. Ethanol + NAD+ <=> Acetaldehyde + NADH + H+ (R00754, EC 1.1.1.1). Catalysed by alcohol dehydrogenase: DHBDCA_p2270.
* (R)-S-Lactoylglutathione => (R)-Lactate. (R)-S-Lactoylglutathione + H2O <=> Glutathione + (R)-Lactate (R01736, EC 3.1.2.6). Catalysed by hydroxyacylglutathione hydrolase: DHBDCA_p839.

This pathway is Pyruvate metabolism - Dehalobacter sp. DCA.
KEGG pathway ded00620
Class: Metabolism > Carbohydrate metabolism

Modules complete in this genome:
* Phosphate acetyltransferase-acetate kinase pathway, acetyl-CoA => acetate (M00579)
* Pyruvate oxidation, pyruvate => acetyl-CoA (M00307)
